(S)-lactate fermentation to propanoate, acetate and hydrogen in an organism or community that the file does not name
Subsystem of C_comes_ATCC27758 (cumbof/muODE), a genome-scale metabolic model of an organism or community that the file does not name. It holds 12 reactions and 6 genes.

1. Acetyl-CoA:formate C-acetyltransferase (rxn00157_c0), EC 2.3.1.54
   Pyruvate + CoA => Acetyl-CoA + Formate  (cytosol)
   Genes: NZ_DS499539_1_34

2. ATP:acetate phosphotransferase (rxn00225_c0), EC 2.7.2.1
   ATP + Acetate <=> ADP + Acetylphosphate  (cytosol)
   Genes: NZ_DS499513_1_65

3. ATP:propanoate phosphotransferase (rxn00985_c0), EC 2.7.2.15, 2.7.2.1
   ATP + Propionate <=> ADP + Propionyl phosphate  (cytosol)
   Genes: NZ_DS499513_1_65

4. propanoyl-CoA:formate C-propanoyltransferase (rxn04794_c0), EC 2.3.1.-, 2.3.1.54
   CoA + 2-Oxobutyrate => Formate + Propionyl-CoA  (cytosol)
   Genes: NZ_DS499539_1_34

5. methylmalonyl-CoA carboxy-lyase (rxn15539_c0), EC 4.1.1.9
   H+ + L-methylmalonyl-CoA => CO2 + Propionyl-CoA  (cytosol)
   Genes: (NZ_DS499540_1_2 and NZ_DS499551_1_155) or NZ_DS499546_1_44

6. fumarate reductase (rxn08527_c0), EC 1.3.5.1
   Fumarate + Menaquinol 8 => Succinate + Menaquinone 8  (cytosol)
   Genes: NZ_DS499514_1_14

7. fumarate reductase complex (i.e. FRD, involved in anaerobic respiration, repressed in aerobic respiration) (rxn09272_c0), EC 1.3.5.1
   Succinate + Ubiquinone-8 => Fumarate + Ubiquinol-8  (cytosol)
   Genes: NZ_DS499514_1_14

8. fumarate reductase (rxn08528_c0), EC 1.3.5.1
   Fumarate + 2-Demethylmenaquinol 8 => Succinate + 2-Demethylmenaquinone 8  (cytosol)
   Genes: NZ_DS499514_1_14

9. Succinic dehydrogenase (rxn09417_c0), EC 1.3.5.1
   Succinate + Ubiquinone-6 => Fumarate + Ubiquinol-6  (cytosol)
   Genes: NZ_DS499514_1_14

10. fumarate reductase (rxn10619_c0), EC 1.3.5.1
   Fumarate + Menaquinol6 => Succinate + Menaquinone6  (cytosol)
   Genes: NZ_DS499514_1_14

11. succinate dehydrogenase (menaquinol 7:0 proton) (rxn13706_c0), EC 1.3.5.1
   Fumarate [cytosol] + mql7 [extracellular space] <=> Succinate [cytosol] + Menaquinone 7 [extracellular space]
   Genes: NZ_DS499514_1_14

12. succinate dehydrogenase (methylmenaquinol 7: 0proton) (rxn13707_c0), EC 1.3.5.1
   Fumarate [cytosol] + methymenaquinol 7 [extracellular space] => Succinate [cytosol] + methylmenaquinone 7 [extracellular space]
   Genes: NZ_DS499514_1_14